Pathway: Streptomycin biosynthesis - Cellulomonas sp. C5510
KEGG pathway celc00521
Organism: Cellulomonas sp. C5510 (Prokaryotes > Bacteria > Actinomycetota > Cellulomonas)
Derived from the reference map by orthology, which does not show that the pathway is active here.
Class: Metabolism > Biosynthesis of other secondary metabolites

[dTDP-L-Rha biosynthesis, Glc-1P => dTDP-L-Rha (module M00793, complete in this genome)]
Step 1: D-Glucose 1-phosphate => dTDP-glucose. dTTP + D-Glucose 1-phosphate <=> Diphosphate + dTDP-glucose (R02328, EC 2.7.7.24). Catalysed by glucose-1-phosphate thymidylyltransferase: rfbA (K5O09_13220).
Step 2: dTDP-glucose => dTDP-4-oxo-6-deoxy-D-glucose. dTDP-glucose <=> dTDP-4-oxo-6-deoxy-D-glucose + H2O (R06513, EC 4.2.1.46). Catalysed by dTDP-glucose 4,6-dehydratase: rfbB (K5O09_13370).
Step 3: dTDP-4-oxo-6-deoxy-D-glucose <=> dTDP-4-dehydro-beta-L-rhamnose (R06514, EC 5.1.3.13). Catalysed by dTDP-4-dehydrorhamnose 3,5-epimerase: rfbC (K5O09_03890), K5O09_13260.
Step 4: dTDP-4-dehydro-beta-L-rhamnose => dTDP-L-rhamnose. dTDP-L-rhamnose + NADP+ <=> dTDP-4-dehydro-beta-L-rhamnose + NADPH + H+ (R02777, EC 1.1.1.133). Catalysed by dTDP-4-dehydrorhamnose reductase: rfbD (K5O09_13255).

[Further reactions]
- D-Glucose 1-phosphate <=> D-Glucose 6-phosphate (R08639, EC 5.4.2.2). Catalysed by phosphoglucomutase: pgm (K5O09_00930).
- D-Glucose 6-phosphate <=> 1D-myo-Inositol 3-phosphate (R07324, EC 5.5.1.4). Catalysed by myo-inositol-1-phosphate synthase: K5O09_18320.
- 1D-myo-Inositol 3-phosphate => myo-Inositol. 1D-myo-Inositol 3-phosphate + H2O <=> myo-Inositol + Orthophosphate (R01187, EC 3.1.3.25). Catalysed by myo-inositol-1(or 4)-monophosphatase: K5O09_08665.
- D-Glucose => D-Glucose 6-phosphate. ATP + D-Glucose <=> ADP + D-Glucose 6-phosphate (R00299, EC 2.7.1.2). Catalysed by glucokinase: K5O09_08545.

[Modules complete in this genome]
- dTDP-L-Rha biosynthesis, Glc-1P => dTDP-L-Rha (M00793)
